# Cardiolipin Biosynthesis CL(16:0/17:0/i-19:0/i-20:0) (SMP0223959)

Organism: Homo sapiens
Category: Metabolite Pathway / Metabolic

## Summary
Cardiolipin (CL) is an important component of the inner mitochondrial membrane where it constitutes about 20% of the total lipid composition. It is essential for the optimal function of numerous enzymes that are involved in mitochondrial energy metabolism (Wikipedia). Cardiolipin biosynthesis occurs mainly in the mitochondria, but there also exists an alternative synthesis route for CDP-diacylglycerol that takes place in the endoplasmic reticulum. This second route may supplement this pathway. All membrane-localized enzymes are coloured dark green in the image. First, dihydroxyacetone phosphate (or glycerone phosphate) from glycolysis is used by the cytosolic enzyme glycerol-3-phosphate dehydrogenase [NAD(+)] to synthesize sn-glycerol 3-phosphate. Second, the mitochondrial outer membrane enzyme glycerol-3-phosphate acyltransferase esterifies an acyl-group to the sn-1 position of sn-glycerol 3-phosphate to form 1-acyl-sn-glycerol 3-phosphate (lysophosphatidic acid or LPA). Third, the enzyme 1-acyl-sn-glycerol-3-phosphate acyltransferase converts LPA into phosphatidic acid (PA or 1,2-diacyl-sn-glycerol 3-phosphate) by esterifying an acyl-group to the sn-2 position of the glycerol backbone. PA is then transferred to the inner mitochondrial membrane to continue cardiolipin synthesis. Fourth, magnesium-dependent phosphatidate cytidylyltransferase catalyzes the conversion of PA into CDP-diacylglycerol. Fifth, CDP-diacylglycerol--glycerol-3-phosphate 3-phosphatidyltransferase synthesizes phosphatidylglycerophosphate (PGP). Sixth, phosphatidylglycerophosphatase and protein-tyrosine phosphatase dephosphorylates PGP to form phosphatidylglycerol (PG). Last, cardiolipin synthase catalyzes the synthesis of cardiolipin by transferring a phosphatidyl group from a second CDP-diacylglycerol to PG. It requires a divalent metal cation cofactor.

## Proteins
Glycerol-3-phosphate dehydrogenase [NAD(+)], cytoplasmic (GPD1, P21695); 1-Acyl-sn-glycerol-3-phosphate acyltransferase epsilon (AGPAT5, Q9NUQ2); Phosphatidate cytidylyltransferase 2 (CDS2, O95674); CDP-diacylglycerol--glycerol-3-phosphate 3-phosphatidyltransferase, mitochondrial (PGS1, Q32NB8); Phosphatidylglycerophosphatase and protein-tyrosine phosphatase 1 (PTPMT1, Q8WUK0); Cardiolipin synthase (CRLS1, Q9UJA2); Glycerol-3-phosphate acyltransferase

## Genes in the diagram
GPAM

## Metabolites
CDP-DG(i-19:0/i-20:0); Coenzyme A; Cytidine monophosphate; Cytidine triphosphate; Dihydroxyacetone phosphate; Glycerol 3-phosphate; Heptadecanoyl-CoA; Hydrogen Ion; LysoPA(16:0/0:0); NAD; NADH; PG(16:0/16:0); PGP(16:0/17:0); Phosphate; Pyrophosphate; Water

## Reactions among these elements
1. Dihydroxyacetone phosphate + NADH => Glycerol 3-phosphate + NAD; catalyst: Glycerol-3-phosphate dehydrogenase [NAD(+)], cytoplasmic (GPD1)

## References
PMID 16678169, PMID 21173190, PMID 22409430, PMID 18238778, PMID 16460752, PMID 24549054, PMID 7772607, PMID 14702039, PMID 17974005